Carbohydrates and related molecules in Kurthia massiliensis JC30T
Subsystem of EMBL GEMs Kurthia massiliensis JC30T, a genome-scale metabolic model of Kurthia massiliensis JC30T. It holds 8 reactions and 9 genes.
The model file names no subsystems; reactions are grouped by the subsystem or pathway that their identifiers have in BiGG, VMH, KEGG or MetaCyc, so a group may be only a fragment of its pathway.

1. Aldehyde dehydrogenase  aminoacetaldehyde  NAD (ALDD31_1)
   H2O + NAD+ + Aminoacetaldehyde → Glycine + H+ + NADH  (cytosol)

2. Arabinose reductase (ARABRr), EC 1.1.1.2, 1.1.1.21
   L-Arabinose + H+ + NADPH ⇌ NADP+ + L Arabinitol  (cytosol)
   Genes: WP_010285806.1 or WP_026022120.1

3. Glyoxalate carboligase (GLXCBL), EC 4.1.1.47
   2 Glyoxylate + H+ → CO2 + 2 Hydroxy 3 oxopropanoate  (cytosol)

4. 2 hydroxy 3 oxopropionate reductase  NAD (HOXPRx), EC 1.1.1, 1.1.1.60
   (R)-Glycerate + NAD+ ⇌ H+ + NADH + 2 Hydroxy 3 oxopropanoate  (cytosol)
   Genes: WP_010286679.1

5. Gluconokinase (GNKr), EC 2.7.1.12
   ATP + D Gluconate → 6-Phospho-D-gluconate + ADP + H+  (cytosol)
   Genes: WP_010287434.1

6. Maltodextrin glucosidase  dextrin (MLTG6)
   2 H2O + Dextrin → 2 D-Glucose  (cytosol)
   Genes: WP_010287456.1

7. Succinate dehydrogenase (SUCD5_BS)
   FADH2 [cytosol] + 2 H+ [extracellular space] + Menaquinone 7 [cytosol] → FAD [cytosol] + 2 H+ [cytosol] + Menaquinol 7 [cytosol]
   Genes: WP_010288195.1 and WP_010288196.1 and WP_010288198.1

8. Tartrate decarboxylase (TARTDC), EC 4.1.1.73
   H+ + L-tartrate → CO2 + (R)-Glycerate  (cytosol)
   Genes: WP_010288774.1